One subsystem of AGORA2 Escherichia coli O157 H str 493 89, a genome-scale metabolic model of Escherichia coli O157 H str 493 89, version 2.01: 4 reactions and 3 genes.

1. Dimethylallyltranstransferase, EC 2.5.1.1
   Dimethylallyl diphosphate + Isopentenyl diphosphate → Geranyl diphosphate + Diphosphate  (cytosol)
   Genes: KEQ_RS0103550 and unknown gene and KEQ_RS0111955 and unknown gene

2. Geranyltranstransferase, EC 2.5.1.10
   Geranyl diphosphate + Isopentenyl diphosphate → Farnesyl diphosphate + Diphosphate  (cytosol)
   Genes: unknown gene and KEQ_RS0103550 and unknown gene and KEQ_RS0111955

3. Farnesyltranstransferase, EC 2.5.1.29
   Farnesyl diphosphate + Isopentenyl diphosphate → 2-trans,6-trans,10-trans-geranylgeranyl diphosphate(3-) + Diphosphate  (cytosol)
   Genes: KEQ_RS0103550

4. Farnesyltranstransferase (Trans, Trans, Cis-Geranylgeranyl Diphosphate-Generating), EC 2.5.1.-
   Farnesyl diphosphate + Isopentenyl diphosphate → Diphosphate + trans,trans,cis-Geranylgeranyl diphosphate  (cytosol)
   Genes: KEQ_RS0104710

Subsystem: Cholesterol metabolism